AGORA2 Escherichia coli O104 H4 str 11 3677: CoA synthesis
Organism: Escherichia coli O104 H4 str 11 3677
13 reactions and 11 genes.

1. ATP:Pantothenate 4-Phosphotransferase, EC 2.7.1.33
   ATP + pantetheine ⇌ ADP + H+ + Pantetheine 4-phosphate  (cytosol)
   Genes: 1048334.3.5026_7.peg

2. Phosphopantetheine Adenylyltransferase (Ec 2.7.7.3)
   ATP + H+ + Pantetheine 4-phosphate → Dephospho-CoA + Diphosphate  (cytosol)
   Genes: 1048334.3.4592_15.peg

3. Dephospho Coenzyme A Kinase, EC 2.7.1.24
   ATP + Dephospho-CoA → ADP + CoA + H+  (cytosol)
   Genes: 1048334.3.429_12.peg

4. 2 dehydropantoate formaldehyde lyase 3 methyl 2 oxobutanoate forming
   2-Dehydropantoate ⇌ 3-methyl-2-oxobutanoate + formaldehyde  (cytosol)
   Genes: EUFG_RS01520

5. 3-methyl-2-oxobutanoate hydroxymethyltransferase, EC 2.1.2.11
   3-methyl-2-oxobutanoate + H2O + 5,10-Methylenetetrahydrofolate → 2-Dehydropantoate + 5,6,7,8-Tetrahydrofolate  (cytosol)
   Genes: 1048334.3.461.peg

6. 2-dehydropantoate 2-reductase, EC 1.1.1.169
   2-Dehydropantoate + H+ + NADPH → NADP+ + (R)-Pantoate  (cytosol)
   Genes: 1048334.3.777.peg

7. pantothenate synthase, EC 6.3.2.1
   beta-alanine + ATP + (R)-Pantoate → AMP + H+ + (R)-Pantothenate + Diphosphate  (cytosol)
   Genes: 1048334.3.460.peg

8. Pantothenate Kinase, EC 2.7.1.33
   ATP + (R)-Pantothenate → D-4-Phosphopantothenate + ADP + H+  (cytosol)
   Genes: 1048334.3.5026_7.peg

9. Phosphopantothenate-Cysteine Ligase, EC 6.3.2.-, 6.3.2.5
   D-4-Phosphopantothenate + ATP + L-cysteine → N-((R)-4-Phosphopantothenoyl)-L-cysteine + AMP + H+ + Diphosphate  (cytosol)
   Genes: EUFG_RS03585

10. Phosphopantothenoylcysteine Decarboxylase, EC 4.1.1.36
   N-((R)-4-Phosphopantothenoyl)-L-cysteine + H+ → CO2 + Pantetheine 4-phosphate  (cytosol)
   Genes: 1048334.3.4597.peg

11. (R)-4-Phosphopantothenate:L-Cysteine Ligase Ec:6.3.2.5
   D-4-Phosphopantothenate + CTP + L-cysteine → N-((R)-4-Phosphopantothenoyl)-L-cysteine + CMP + H+ + Diphosphate  (cytosol)
   Genes: 1048334.3.4597.peg

12. acyl-carrier protein synthase, EC 2.7.8.7
   apoprotein + CoA → acyl carrier protein + H+ + adenosine 3,5-bismonophosphate(4-)  (cytosol)
   Genes: EUFG_RS09305

13. [acyl-carrier-protein] phosphodiesterase, EC 3.1.4.14
   acyl carrier protein + H2O → apoprotein + H+ + Pantetheine 4-phosphate  (cytosol)
   Genes: EUFG_RS21720